Pathway: Degradation of aromatic compounds - Bacillus subtilis subsp. spizizenii W23
KEGG pathway bss01220
Organism: Bacillus subtilis subsp. spizizenii W23 (Prokaryotes > Bacteria > Bacilli > Bacillus)
Projected from a reference pathway through KEGG orthologs, so not all of it need apply to this organism.
Class: Pathway map

[Reactions]
- Catechol => 2-Hydroxymuconate semialdehyde. Catechol + Oxygen <=> 2-Hydroxymuconate semialdehyde (R00816, EC 1.13.11.2). Catalysed by catechol 2,3-dioxygenase: catE (BSUW23_04175).
- 2-Hydroxymuconate <=> gamma-Oxalocrotonate (R03966, EC 5.3.2.6). Catalysed by 4-oxalocrotonate tautomerase: ywhB (BSUW23_18545).
- 4-Hydroxy-2-oxopentanoate => Pyruvate + Acetaldehyde. Acetaldehyde + Pyruvate <=> 4-Hydroxy-2-oxopentanoate (R00750, EC 4.1.3.39). Catalysed by 4-hydroxy 2-oxovalerate aldolase: rhiG (BSUW23_00995).
- 4-Methylcatechol => 2-Hydroxy-5-methyl-cis,cis-muconic semialdehyde. 4-Methylcatechol + Oxygen <=> 2-Hydroxy-5-methyl-cis,cis-muconic semialdehyde (R05295, EC 1.13.11.2). Catalysed by catechol 2,3-dioxygenase: catE.
- 2-Hydroxy-5-methyl-cis,cis-muconate <=> 2-Oxo-5-methyl-cis-muconate (R05389, EC 5.3.2.6). Catalysed by 4-oxalocrotonate tautomerase: ywhB.
- 2-Carboxy-2,5-dihydro-5-oxofuran-2-acetate => 2-Oxo-2,3-dihydrofuran-5-acetate. 2-Carboxy-2,5-dihydro-5-oxofuran-2-acetate <=> 2-Oxo-2,3-dihydrofuran-5-acetate + CO2 (R03470, EC 4.1.1.44). Catalysed by 4-carboxymuconolactone decarboxylase: BSUW23_13035.
- 2,3-Dihydroxytoluene => 2-Hydroxy-6-keto-2,4-heptadienoate. 2,3-Dihydroxytoluene + Oxygen <=> 2-Hydroxy-6-keto-2,4-heptadienoate (R04089, EC 1.13.11.2). Catalysed by catechol 2,3-dioxygenase: catE.
- Phenol => 4-Hydroxybenzoate. 4-Hydroxybenzoate <=> Phenol + CO2 (R01238, EC 4.1.1.61). Catalysed by vanillate/4-hydroxybenzoate decarboxylase subunit C: ubiD (BSUW23_01875); flavin prenyltransferase: ubiX (BSUW23_01870); vanillate/4-hydroxybenzoate decarboxylase subunit D: bsdD (BSUW23_01880).
- 4-Hydroxyphenylacetate => 3,4-Dihydroxyphenylacetate. 4-Hydroxyphenylacetate + Oxygen + NADH + H+ <=> 3,4-Dihydroxyphenylacetate + NAD+ + H2O (R02698, EC 1.14.14.9). Catalysed by 4-hydroxyphenylacetate 3-monooxygenase: yoaI (BSUW23_09940).
- 3-Vinylcatechol => 2-Hydroxy-6-oxoocta-2,4,7-trienoate. 3-Vinylcatechol + Oxygen <=> 2-Hydroxy-6-oxoocta-2,4,7-trienoate (R05404, EC 1.13.11.2). Catalysed by catechol 2,3-dioxygenase: catE.
- 1-Hydroxymethylnaphthalene => 1-Naphthaldehyde. 1-Hydroxymethylnaphthalene + NAD+ <=> 1-Naphthaldehyde + NADH + H+ (R06917, EC 1.1.1.1). Catalysed by S-(hydroxymethyl)glutathione dehydrogenase / alcohol dehydrogenase: adhB (BSUW23_12995).
- (2-Naphthyl)methanol => 2-Naphthaldehyde. (2-Naphthyl)methanol + NAD+ <=> 2-Naphthaldehyde + NADH + H+ (R06927, EC 1.1.1.1). Catalysed by S-(hydroxymethyl)glutathione dehydrogenase / alcohol dehydrogenase: adhB.
